De Novo Triacylglycerol Biosynthesis TG(24:1(15Z)/18:2(9Z,12Z)/18:3(6Z,9Z,12Z)) (SMP0023974, PW024849)

Organism: Homo sapiens
Category: Metabolite Pathway / Metabolic

Steps:
1. NADH + Dihydroxyacetone phosphate + Hydrogen Ion => NAD + Glycerol 3-phosphate; catalyst: Glycerol-3-phosphate dehydrogenase [NAD(+)], cytoplasmic (GPD1)
2. Nervonoyl-CoA + Glycerol 3-phosphate => Coenzyme A + LPA(24:1(15Z)/0:0); catalyst: Glycerol-3-phosphate acyltransferase 1, mitochondrial (GPAM)
3. Linoleoyl-CoA + LPA(24:1(15Z)/0:0) => Coenzyme A + PA(24:1(15Z)/18:2(9Z,12Z)); catalyst: 1-acyl-sn-glycerol-3-phosphate acyltransferase alpha (AGPAT1)
4. Water + PA(24:1(15Z)/18:2(9Z,12Z)) => DG(24:1(15Z)/18:2(9Z,12Z)/0:0) + Phosphate; catalyst: Phosphatidate phosphatase LPIN1 (LPIN1)
5. DG(24:1(15Z)/18:2(9Z,12Z)/0:0) + gamma-Linolenoyl-CoA => Coenzyme A + TG(24:1(15Z)/18:2(9Z,12Z)/18:3(6Z,9Z,12Z)); catalyst: Diacylglycerol O-acyltransferase 1 (DGAT1)

Linked pathways:
Glycolysis via Dihydroxyacetone phosphate

Proteins:
Glycerol-3-phosphate acyltransferase 1, mitochondrial (GPAM, Q9HCL2); Glycerol-3-phosphate dehydrogenase [NAD(+)], cytoplasmic (GPD1, P21695); 1-acyl-sn-glycerol-3-phosphate acyltransferase alpha (AGPAT1, Q99943); Diacylglycerol O-acyltransferase 1 (DGAT1, O75907); Phosphatidate phosphatase LPIN1 (LPIN1, Q14693)

Metabolites:
Coenzyme A; DG(24:1(15Z)/18:2(9Z,12Z)/0:0); Dihydroxyacetone phosphate; Glycerol 3-phosphate; Hydrogen Ion; LPA(24:1(15Z)/0:0); Linoleoyl-CoA; NAD; NADH; Nervonoyl-CoA; PA(24:1(15Z)/18:2(9Z,12Z)); Phosphate; TG(24:1(15Z)/18:2(9Z,12Z)/18:3(6Z,9Z,12Z)); Water; gamma-Linolenoyl-CoA

Description:
A triglyceride (TG, triacylglycerol, TAG, or triacylglyceride) is an ester derived from glycerol and three fatty acids. Triglycerides are the main constituents of body fat in humans and other animals, as well as vegetable fat. They are also present in the blood to enable the bidirectional transference of adipose fat and blood glucose from the liver, and are a major component of human skin oils. (Wikipedia) De novo biosynthesis of triglycerides is also known as the phosphatidic acid pathway, and it is mainly associated with the liver and adipose tissue. All membrane-localized enzymes are coloured dark green in the image. First, dihydroxyacetone phosphate (or glycerone phosphate) from glycolysis is used by the cytosolic enzyme glycerol-3-phosphate dehydrogenase [NAD(+)] to synthesize sn-glycerol 3-phosphate. Second, the mitochondrial outer membrane enzyme glycerol-3-phosphate acyltransferase esterifies an acyl-group to the sn-1 position of sn-glycerol 3-phosphate to form 1-acyl-sn-glycerol 3-phosphate (lysophosphatidic acid or LPA). The next three steps are localized to the endoplasmic reticulum membrane. The enzyme 1-acyl-sn-glycerol-3-phosphate acyltransferase converts LPA into phosphatidic acid (1,2-diacyl-sn-glycerol 3-phosphate) by esterifying an acyl-group to the sn-2 position of the glycerol backbone. Next, magnesium-dependent phosphatidate phosphatase catalyzes the conversion of phosphatidic acid into diacylglycerol. Last, the enzyme diacylglycerol O-acyltransferase synthesizes triacylglycerol from diacylglycerol and a fatty acyl-CoA.

References:
PMID 18238778, PMID 21873652, PMID 16214399, PMID 8944226, PMID 24549054, PMID 7772607, PMID 14702039, PMID 17974005